KBase model GCF_000812665.2: Alanine, aspartate and glutamate metabolism
Organism: Falsihalocynthiibacter arcticus
13 reactions and 21 genes.
The model file names no subsystems; reactions are grouped by the subsystem or pathway that their identifiers have in BiGG, VMH, KEGG or MetaCyc, so a group may be only a fragment of its pathway.

1. (S)-1-pyrroline-5-carboxylate:NAD+ oxidoreductase, EC 1.5.1.12
   2 H2O + NAD + 1-Pyrroline-5-carboxylate ⇌ NADH + L-Glutamate + H+  (cytosol)
   Genes: RC74_RS10255
   KEGG R00707

2. L-glutamine:D-fructose-6-phosphate isomerase (deaminating), EC 2.6.1.16
   L-Glutamine + D-fructose-6-phosphate ⇌ L-Glutamate + D-Glucosamine phosphate  (cytosol)
   Genes: RC74_RS19990
   KEGG R00768

3. 4-Aminobutanoate:2-oxoglutarate aminotransferase, EC 2.6.1.19
   2-Oxoglutarate + GABA ⇌ L-Glutamate + 4-Oxobutanoate  (cytosol)
   Genes: RC74_RS13650 and RC74_RS09825 and RC74_RS18065
   KEGG R01648

4. L-Glutamate:ammonia ligase (ADP-forming), EC 6.3.1.2
   ATP + NH3 + L-Glutamate → ADP + Phosphate + L-Glutamine + H+  (cytosol)
   Genes: RC74_RS14580 and RC74_RS10930
   KEGG R00253

5. L-Glutamine amidohydrolase, EC 3.5.1.2, 3.5.1.38, 6.3.5.4
   H2O + L-Glutamine → NH3 + L-Glutamate  (cytosol)
   Genes: RC74_RS01565
   KEGG R00256

6. L-Aspartate:2-oxoglutarate aminotransferase, EC 2.6.1.1
   2-Oxoglutarate + L-Aspartate ⇌ L-Glutamate + Oxaloacetate  (cytosol)
   Genes: RC74_RS08350 and RC74_RS16965 and RC74_RS15405 and RC74_RS07005 and RC74_RS00590
   KEGG R00355

7. L-glutamate 1-carboxy-lyase (4-aminobutanoate-forming), EC 4.1.1.15
   L-Glutamate + H+ → CO2 + GABA  (cytosol)
   Genes: RC74_RS13760
   KEGG R00261

8. L-Glutamate:NADP+ oxidoreductase (transaminating), EC 1.4.1.13
   NADP + 2 L-Glutamate ⇌ NADPH + 2-Oxoglutarate + L-Glutamine + H+  (cytosol)
   Genes: RC74_RS07160 and RC74_RS07155
   KEGG R00114

9. Succinate-semialdehyde:NADP+ oxidoreductase, EC 1.2.1.16, 1.2.1.79
   H2O + NADP + 4-Oxobutanoate → NADPH + Succinate + 2 H+  (cytosol)
   Genes: RC74_RS18060
   KEGG R00714

10. L-Alanine:NAD+ oxidoreductase (deaminating), EC 1.4.1.1
   H2O + NAD + L-Alanine ⇌ NADH + NH3 + Pyruvate + H+  (cytosol)
   Genes: RC74_RS08570
   KEGG R00396

11. L-Citrulline:L-aspartate ligase (AMP-forming), EC 6.3.4.5
   ATP + L-Aspartate + Citrulline ⇌ PPi + AMP + 2 H+ + L-Argininosuccinate  (cytosol)
   Genes: RC74_RS05945
   KEGG R01954

12. 2-(Nomega-L-arginino)succinate arginine-lyase (fumarate-forming), EC 4.3.2.1
   L-Argininosuccinate ⇌ L-Arginine + Fumarate  (cytosol)
   Genes: RC74_RS16375 and RC74_RS08445
   KEGG R01086

13. L-Aspartate:ammonia ligase (AMP-forming), EC 6.3.1.1, 6.3.5.4
   ATP + NH3 + L-Aspartate → PPi + AMP + 2 H+ + L-Asparagine  (cytosol)
   KEGG R00483

Genes: RC74_RS18060, RC74_RS16375, RC74_RS08445, RC74_RS19990, RC74_RS10255, RC74_RS13650, RC74_RS09825, RC74_RS18065, RC74_RS14580, RC74_RS10930, RC74_RS01565, RC74_RS08570, RC74_RS08350, RC74_RS16965, RC74_RS15405, RC74_RS07005, RC74_RS00590, RC74_RS13760, RC74_RS05945, RC74_RS07160, RC74_RS07155